One subsystem of AGORA2 Bacillus cereus K 5975c, a genome-scale metabolic model of Bacillus cereus K 5975c, version 2.01: 3 reactions and 35 genes.

1. Glycodeoxycholate hydrolysis by bile salt hydrolase (EC 3.5.1.24)
   Glycodeoxycholic Acid + H2O => deoxycholic acid + Glycine + H+  (extracellular space)
   Genes: WP_033668942.1 or IGY_RS16980 or WP_000135285.1 or IGY_RS10475 or IGY_RS01735 or WP_001240655.1 or WP_000540666.1 or IGY_RS01930 or WP_016078283.1 or IGY_RS11800 or WP_000540542.1 or WP_016078907.1 or WP_016078399.1 or IGY_RS23050 or WP_016077376.1 or IGY_RS04330 or WP_016078053.1 or WP_016078050.1 or WP_000499489.1 or IGY_RS27450 or IGY_RS25215 or IGY_RS09115 or WP_000875666.1 or WP_016077339.1 or IGY_RS26075 or IGY_RS28425 or IGY_RS15630 or IGY_RS29210 or WP_001181415.1 or WP_016077602.1 or IGY_RS23125 or WP_016077648.1 or IGY_RS09890 or WP_016077206.1

2. rxn03289
   3alpha,7alpha,12alpha,24-Tetrahydroxy-5beta-cholestanoyl-CoA + NAD+ <=> 3alpha,7alpha,12alpha-trihydroxy-24-oxo-5beta-cholestan-26-oyl-CoA(4-) + H+ + NADH  (cytosol)
   Genes: IGY_RS02740

3. Taurodeoxycholate hydrolysis by bile salt hydrolase (EC 3.5.1.24)
   H2O + Taurodeoxycholic acid => deoxycholic acid + Taurine  (extracellular space)
   Genes: WP_016078907.1 or WP_016078399.1 or IGY_RS23050 or WP_016077376.1 or WP_016078053.1 or IGY_RS04330 or WP_000499489.1 or WP_016078050.1 or IGY_RS25215 or IGY_RS27450 or WP_033668942.1 or IGY_RS16980 or WP_000135285.1 or IGY_RS10475 or IGY_RS01735 or WP_001240655.1 or IGY_RS01930 or WP_016078283.1 or WP_000540666.1 or IGY_RS11800 or WP_000540542.1 or WP_016077602.1 or WP_016077648.1 or IGY_RS09890 or IGY_RS23125 or WP_016077206.1 or IGY_RS09115 or WP_000875666.1 or WP_016077339.1 or IGY_RS26075 or IGY_RS28425 or IGY_RS29210 or IGY_RS15630 or WP_001181415.1

Genes: WP_033668942.1, IGY_RS16980, WP_000135285.1, IGY_RS10475, IGY_RS01735, WP_001240655.1, WP_000540666.1, IGY_RS01930, WP_016078283.1, IGY_RS11800, WP_000540542.1, WP_016078907.1, WP_016078399.1, IGY_RS23050, WP_016077376.1, IGY_RS04330, WP_016078053.1, WP_016078050.1, WP_000499489.1, IGY_RS27450, IGY_RS25215, IGY_RS09115, WP_000875666.1, WP_016077339.1, IGY_RS26075, IGY_RS28425, IGY_RS15630, IGY_RS29210, WP_001181415.1, WP_016077602.1, IGY_RS23125, WP_016077648.1, IGY_RS09890, WP_016077206.1, IGY_RS02740

Subsystem: Bile acid metabolism